Riboflavin metabolism - Xenorhabdus bovienii SS-2004
KEGG pathway xbo00740
Organism: Xenorhabdus bovienii SS-2004 (Prokaryotes > Bacteria > Enterobacteria > Xenorhabdus)
Genes are placed on KEGG's reference pathway by orthology. The organism may not use every step.
Class: Metabolism > Metabolism of cofactors and vitamins

Riboflavin biosynthesis, plants and bacteria, GTP => riboflavin/FMN/FAD (module M00125, complete in this genome)
1) GTP => 2,5-Diamino-6-(5-phospho-D-ribosylamino)pyrimidin-4(3H)-one. GTP + 4 H2O <=> Formate + 2,5-Diamino-6-(5-phospho-D-ribosylamino)pyrimidin-4(3H)-one + 2 Orthophosphate (R00425, EC 3.5.4.25). Catalysed by GTP cyclohydrolase II: ribA (XBJ1_2296).
2) 2,5-Diamino-6-(5-phospho-D-ribosylamino)pyrimidin-4(3H)-one => 5-Amino-6-(5'-phosphoribosylamino)uracil. 2,5-Diamino-6-(5-phospho-D-ribosylamino)pyrimidin-4(3H)-one + H2O <=> 5-Amino-6-(5'-phosphoribosylamino)uracil + Ammonia (R03459, EC 3.5.4.26). Catalysed by diaminohydroxyphosphoribosylaminopyrimidine deaminase / 5-amino-6-(5-phosphoribosylamino)uracil reductase: ribD (XBJ1_1672).
3) 5-Amino-6-(5'-phosphoribosylamino)uracil => 5-Amino-6-(5'-phospho-D-ribitylamino)uracil. 5-Amino-6-(5'-phospho-D-ribitylamino)uracil + NADP+ <=> 5-Amino-6-(5'-phosphoribosylamino)uracil + NADPH + H+ (R03458, EC 1.1.1.193). Catalysed by diaminohydroxyphosphoribosylaminopyrimidine deaminase / 5-amino-6-(5-phosphoribosylamino)uracil reductase: ribD.
4) 5-Amino-6-(5'-phospho-D-ribitylamino)uracil => 5-Amino-6-(1-D-ribitylamino)uracil. 5-Amino-6-(5'-phospho-D-ribitylamino)uracil + H2O <=> 5-Amino-6-(1-D-ribitylamino)uracil + Orthophosphate (R07280, EC 3.1.3.104). Catalysed by FMN hydrolase / 5-amino-6-(5-phospho-D-ribitylamino)uracil phosphatase: yigB (XBJ1_4152).
5) New starting compound: D-Ribulose 5-phosphate => L-3,4-Dihydroxybutan-2-one 4-phosphate. D-Ribulose 5-phosphate <=> L-3,4-Dihydroxybutan-2-one 4-phosphate + Formate (R07281, EC 4.1.99.12). Catalysed by 3,4-dihydroxy 2-butanone 4-phosphate synthase: ribB (XBJ1_1819).
6) 5-Amino-6-(1-D-ribitylamino)uracil + L-3,4-Dihydroxybutan-2-one 4-phosphate => 6,7-Dimethyl-8-(D-ribityl)lumazine. 5-Amino-6-(1-D-ribitylamino)uracil + L-3,4-Dihydroxybutan-2-one 4-phosphate <=> 6,7-Dimethyl-8-(D-ribityl)lumazine + 2 H2O + Orthophosphate (R04457, EC 2.5.1.78). Catalysed by 6,7-dimethyl-8-ribityllumazine synthase: ribE (XBJ1_1671).
7) 6,7-Dimethyl-8-(D-ribityl)lumazine => Riboflavin. 2 6,7-Dimethyl-8-(D-ribityl)lumazine <=> Riboflavin + 5-Amino-6-(1-D-ribitylamino)uracil (R00066, EC 2.5.1.9). Catalysed by riboflavin synthase: ribC (XBJ1_2501).
8) Riboflavin => FMN. ATP + Riboflavin <=> ADP + FMN (R00549, EC 2.7.1.26). Catalysed by riboflavin kinase / FMN adenylyltransferase: ribF (XBJ1_1727).
9) FMN => FAD. ATP + FMN <=> Diphosphate + FAD (R00161, EC 2.7.7.2). Catalysed by riboflavin kinase / FMN adenylyltransferase: ribF.

Further reactions
  FMN => Riboflavin. FMN + H2O <=> Riboflavin + Orthophosphate (R00548, EC 3.1.3.102, 3.1.3.2). Catalysed by acid phosphatase (class B): aphA (XBJ1_0800); FMN hydrolase / 5-amino-6-(5-phospho-D-ribitylamino)uracil phosphatase: yigB.
  Riboflavin => Reduced riboflavin. Reduced riboflavin + NADP+ <=> Riboflavin + NADPH + H+ (R05707, EC 1.5.1.41). Catalysed by NAD(P)H-flavin reductase: fre (XBJ1_0515).
  FMN => Reduced FMN. Reduced FMN + NAD+ <=> FMN + NADH + H+ (R05705, EC 1.5.1.36, 1.5.1.41). Catalysed by flavin reductase (NADH): ycdH (XBJ1_3599); NAD(P)H-flavin reductase: fre.
  Dimethylallyl phosphate + Reduced FMN => Prenylated FMNH2. Dimethylallyl phosphate + Reduced FMN <=> Prenylated FMNH2 + Orthophosphate (R11225, EC 2.5.1.129). Catalysed by flavin prenyltransferase: ubiX (XBJ1_2958).
  Riboflavin => Reduced riboflavin. Reduced riboflavin + NAD+ <=> Riboflavin + NADH + H+ (R09750, EC 1.5.1.36, 1.5.1.41). Catalysed by flavin reductase (NADH): ycdH; NAD(P)H-flavin reductase: fre.
  FAD => FADH2. FADH2 + NAD+ <=> FAD + NADH + H+ (R09748, EC 1.5.1.36). Catalysed by flavin reductase (NADH): ycdH.
  Dimethylallyl diphosphate => Dimethylallyl phosphate. Dimethylallyl diphosphate + H2O <=> Dimethylallyl phosphate + Orthophosphate (R12896, EC 3.6.1.-). Catalysed by ADP-ribose diphosphatase: nudF (XBJ1_1813); phosphatase NudJ: ymfB (XBJ1_2830).

Modules complete in this genome
  Riboflavin biosynthesis, plants and bacteria, GTP => riboflavin/FMN/FAD (M00125)
